GDP-glucose biosynthesis in an organism or community that the file does not name
Subsystem of R_bromii_L263 (cumbof/muODE), a genome-scale metabolic model of an organism or community that the file does not name. It holds 42 reactions and 2 genes.

reaction | equation | compartment | EC | gene rule | PMID
ATP:D-glucose 6-phosphotransferase | D-Glucose + ATP → H+ + ADP + D-glucose-6-phosphate | cytosol | 2.7.1.1, 2.7.1.2 | NZ_DS480318_1_105 | -
alpha-D-Glucose 1-phosphate 1,6-phosphomutase | Glucose-1-phosphate ⇌ D-glucose-6-phosphate | cytosol | 5.4.2.2 | NZ_DS480311_1_42 | -
ITP:D-glucose 6-phosphotransferase | D-Glucose + ITP → H+ + D-glucose-6-phosphate + IDP | cytosol | 2.7.1.1, 2.7.1.2 | NZ_DS480318_1_105 | -
ATP:D-fructose 6-phosphotransferase | ATP + D-Fructose → H+ + ADP + D-fructose-6-phosphate | cytosol | 2.7.1.1, 2.7.1.2 | NZ_DS480318_1_105 | -
ITP:D-fructose 6-phosphotransferase | ITP + D-Fructose → H+ + IDP + D-fructose-6-phosphate | cytosol | 2.7.1.1, 2.7.1.2 | NZ_DS480318_1_105 | -
D-Ribose 1,5-phosphomutase | Ribose 1-phosphate ⇌ ribose-5-phosphate | cytosol | 5.4.2.2 | NZ_DS480311_1_42 | -
dATP:D-glucose 6-phosphotransferase | D-Glucose + dATP → H+ + D-glucose-6-phosphate + dADP | cytosol | 2.7.1.1, 2.7.1.2 | NZ_DS480318_1_105 | -
dATP:D-fructose 6-phosphotransferase | D-Fructose + dATP → H+ + D-fructose-6-phosphate + dADP | cytosol | 2.7.1.1, 2.7.1.2 | NZ_DS480318_1_105 | -
ATP:D-mannose 6-phosphotransferase | ATP + D-Mannose → H+ + ADP + D-mannose-6-phosphate | cytosol | 2.7.1.1, 2.7.1.2 | NZ_DS480318_1_105 | -
ITP:D-mannose 6-phosphotransferase | ITP + D-Mannose → H+ + IDP + D-mannose-6-phosphate | cytosol | 2.7.1.1, 2.7.1.2 | NZ_DS480318_1_105 | -
dATP:D-mannose 6-phosphotransferase | dATP + D-Mannose → H+ + dADP + D-mannose-6-phosphate | cytosol | 2.7.1.1, 2.7.1.2 | NZ_DS480318_1_105 | -
ATP:beta-D-glucose 6-phosphotransferase | beta-D-Glucose + ATP → H+ + ADP + beta-D-Glucose 6-phosphate | cytosol | 2.7.1.1, 2.7.1.2 | NZ_DS480318_1_105 | -
alpha-D-glucose 1,6-phosphomutase | Glucose-1-phosphate ⇌ beta-D-Glucose 6-phosphate | cytosol | 5.4.2.2 | NZ_DS480311_1_42 | -
ATP:D-glucosamine 6-phosphotransferase | ATP + GLUM → H+ + ADP + D-Glucosamine phosphate | cytosol | 2.7.1.1, 2.7.1.2 | NZ_DS480318_1_105 | -
ITP:D-glucosamine 6-phosphotransferase | ITP + GLUM → H+ + IDP + D-Glucosamine phosphate | cytosol | 2.7.1.1, 2.7.1.2 | NZ_DS480318_1_105 | -
dATP:D-glucosamine 6-phosphotransferase | dATP + GLUM → H+ + D-Glucosamine phosphate + dADP | cytosol | 2.7.1.1, 2.7.1.2 | NZ_DS480318_1_105 | -
ATP:D-hexose 6-phosphotransferase | ATP + D-Hexose → ADP + D-Hexose 6-phosphate | cytosol | 2.7.1.1, 2.7.1.2 | NZ_DS480318_1_105 | -
ITP:D-hexose 6-phosphotransferase | ITP + D-Hexose → IDP + D-Hexose 6-phosphate | cytosol | 2.7.1.1, 2.7.1.2 | NZ_DS480318_1_105 | -
dATP:D-hexose 6-phosphotransferase | dATP + D-Hexose → dADP + D-Hexose 6-phosphate | cytosol | 2.7.1.1, 2.7.1.2 | NZ_DS480318_1_105 | -
ATP:D-hexose 6-phosphotransferase | ATP + Sorbitol → H+ + ADP + Sorbitol 6-phosphate | cytosol | 2.7.1.1, 2.7.1.2 | NZ_DS480318_1_105 | -
ITP:D-hexose 6-phosphotransferase | ITP + Sorbitol → H+ + IDP + Sorbitol 6-phosphate | cytosol | 2.7.1.1, 2.7.1.2 | NZ_DS480318_1_105 | -
dATP:D-hexose 6-phosphotransferase | dATP + Sorbitol → H+ + dADP + Sorbitol 6-phosphate | cytosol | 2.7.1.1, 2.7.1.2 | NZ_DS480318_1_105 | -
alpha-D-Hexose 1-phosphate 1,6-phosphomutase | alpha-D-Hexose 1-phosphate ⇌ alpha-D-Hexose 6-phosphate | cytosol | 5.4.2.2 | NZ_DS480311_1_42 | -
ITP:D-glucose 6-phosphotransferase | ITP + ALPHA-D-GLUCOSE → H+ + IDP + 6-O-phosphonato-alpha-D-glucopyranose | cytosol | 2.7.1.1, 2.7.1.2 | NZ_DS480318_1_105 | -
ITP:D-glucose 6-phosphotransferase | beta-D-Glucose + ITP → H+ + IDP + beta-D-Glucose 6-phosphate | cytosol | 2.7.1.1, 2.7.1.2 | NZ_DS480318_1_105 | -
ATP:D-fructose 6-phosphotransferase | ATP + D-Fructose → H+ + ADP + 6-O-phosphonato-beta-D-fructofuranose | cytosol | 2.7.1.1, 2.7.1.2 | NZ_DS480318_1_105 | -
ITP:D-fructose 6-phosphotransferase | ITP + D-Fructose → H+ + IDP + 6-O-phosphonato-beta-D-fructofuranose | cytosol | 2.7.1.1, 2.7.1.2 | NZ_DS480318_1_105 | -
D-Ribose 1,5-phosphomutase | Ribose 1-phosphate ⇌ alpha-D-Ribose 5-phosphate | cytosol | 5.4.2.2 | NZ_DS480311_1_42 | -
dATP:D-glucose 6-phosphotransferase | dATP + ALPHA-D-GLUCOSE → H+ + dADP + 6-O-phosphonato-alpha-D-glucopyranose | cytosol | 2.7.1.1, 2.7.1.2 | NZ_DS480318_1_105 | -
dATP:D-glucose 6-phosphotransferase | beta-D-Glucose + dATP → H+ + dADP + beta-D-Glucose 6-phosphate | cytosol | 2.7.1.1, 2.7.1.2 | NZ_DS480318_1_105 | -
dATP:D-fructose 6-phosphotransferase | D-Fructose + dATP → H+ + dADP + 6-O-phosphonato-beta-D-fructofuranose | cytosol | 2.7.1.1, 2.7.1.2 | NZ_DS480318_1_105 | -
ATP:D-mannose 6-phosphotransferase | ATP + ALPHA-D-MANNOSE → H+ + ADP + D-mannose-6-phosphate | cytosol | 2.7.1.1, 2.7.1.2 | NZ_DS480318_1_105 | -
ATP:D-mannose 6-phosphotransferase | ATP + beta-D-Mannose → H+ + ADP + D-mannose-6-phosphate | cytosol | 2.7.1.1, 2.7.1.2 | NZ_DS480318_1_105 | -
ITP:D-mannose 6-phosphotransferase | ITP + ALPHA-D-MANNOSE → H+ + IDP + D-mannose-6-phosphate | cytosol | 2.7.1.1, 2.7.1.2 | NZ_DS480318_1_105 | -
ITP:D-mannose 6-phosphotransferase | ITP + beta-D-Mannose → H+ + IDP + D-mannose-6-phosphate | cytosol | 2.7.1.1, 2.7.1.2 | NZ_DS480318_1_105 | -
dATP:D-mannose 6-phosphotransferase | dATP + ALPHA-D-MANNOSE → H+ + dADP + D-mannose-6-phosphate | cytosol | 2.7.1.1, 2.7.1.2 | NZ_DS480318_1_105 | -
dATP:D-mannose 6-phosphotransferase | dATP + beta-D-Mannose → H+ + dADP + D-mannose-6-phosphate | cytosol | 2.7.1.1, 2.7.1.2 | NZ_DS480318_1_105 | -
ATP:alpha-D-glucose 6-phosphotransferase | ATP + ALPHA-D-GLUCOSE → H+ + ADP + 6-O-phosphonato-alpha-D-glucopyranose | cytosol | 2.7.1.1, 2.7.1.2 | NZ_DS480318_1_105 | -
ATP:D-glucosamine 6-phosphotransferase | ATP + beta-D-Glucosamine → H+ + ADP + D-Glucosamine phosphate | cytosol | 2.7.1.1, 2.7.1.2 | NZ_DS480318_1_105 | -
ITP:D-glucosamine 6-phosphotransferase | ITP + beta-D-Glucosamine → H+ + IDP + D-Glucosamine phosphate | cytosol | 2.7.1.1, 2.7.1.2 | NZ_DS480318_1_105 | -
dATP:D-glucosamine 6-phosphotransferase | dATP + beta-D-Glucosamine → H+ + D-Glucosamine phosphate + dADP | cytosol | 2.7.1.1, 2.7.1.2 | NZ_DS480318_1_105 | -
ATP:D-fructose 6-phosphotransferase | ATP + FRUCTOSE → H+ + ADP + 6-O-phosphonato-beta-D-fructofuranose | cytosol | 2.7.1.1, 2.7.1.2 | NZ_DS480318_1_105 | -

Genes: NZ_DS480318_1_105, NZ_DS480311_1_42